One subsystem of Generated by homology with MetaCyc database (JunGeng/Microbiota-D3), a genome-scale metabolic model of Streptococcus sp. C150: 4 reactions and 4 genes.

1. mutarotase;galactose-1-epimerase;Aldose 1-epimerase;aldose-1-epimerase, EC 5.1.3.3
   beta-D-galactopyranose <=> alpha-D-galactopyranose  (system)
   Genes: WP_008535016.1

2. galactokinase, EC 2.7.1.6
   alpha-D-galactopyranose + ATP <=> ADP + alpha-D-galactose 1-phosphate + H+  (system)
   Genes: WP_002888055.1

3. UDP-glucose 4-epimerase;UDP-galactose 4-epimerase;UDP-D-glucose/UDP-D-galactose 4-epimerase;UDP-glucose-4-epimerase, EC 5.1.3.2
   UDP-alpha-D-glucose <=> UDP-alpha-D-galactose  (system)
   Genes: WP_002888050.1

4. phosphoglucomutase;alpha-phosphoglucomutase, EC 5.4.2.2
   alpha-D-glucopyranose 1-phosphate <=> D-glucose-6-phosphate  (system)
   Genes: WP_008534829.1

Subsystem: D-galactose degradation V (Leloir pathway)